One subsystem of AGORA2 Escherichia coli KTE75, a genome-scale metabolic model of Escherichia coli KTE75, version 2.01: 29 reactions and 34 genes.

- chorismate + L-glutamine -> 4-amino-4-deoxychorismate + L-glutamate in the cytosol. 4-amino-4-deoxychorismate synthase (EC 2.6.1.85), encoded by 1182682.3.2302_22.peg or 1182682.3.4209_21.peg.
- 4-amino-4-deoxychorismate -> 4-Aminobenzoate + H+ + Pyruvate in the cytosol. 4-aminobenzoate synthase (EC 4.1.3.38), encoded by 1182682.3.1522.peg.
- 2-Amino-4-hydroxy-6-hydroxymethyl-7,8-dihydropteridine + 4-Aminobenzoate -> Dihydropteroate + H2O in the cytosol. dihydropteroate synthase (EC 2.5.1.15), encoded by (WP_001562157.1 or A1UM_RS16085) or WP_001563003.1.
- ATP + Dihydropteroate + L-glutamate -> ADP + 7,8-Dihydrofolate + H+ + phosphate in the cytosol. dihydrofolate synthase (EC 6.3.2.12), encoded by 1182682.3.2964_11_19.peg.
- 7,8-Dihydrofolate + NADP+ <-> Folate + NADPH in the cytosol. dihydrofolate reductase (EC 1.5.1.3), encoded by A1UM_RS02960 or (WP_000624375.1 or A1UM_RS0126765).
- 7,8-Dihydrofolate + H+ + NADPH <-> NADP+ + 5,6,7,8-Tetrahydrofolate in the cytosol. Dihydrofolate Reductase (EC 1.5.1.3), encoded by 1182682.3.289_12.peg.
- 5-formyltetrahydrofolate(2-) + L-glutamate <-> H+ + N-Formyl-L-glutamate + 5,6,7,8-Tetrahydrofolate in the cytosol. 5-Formyltetrahydrofolate:L-glutamate N-formiminotransferase, encoded by WP_000004454.1 or A1UM_RS15595.
- ATP + L-glutamate + 5,6,7,8-Tetrahydrofolate -> ADP + H+ + phosphate + Tetrahydrofolyl-[Glu](2) in the cytosol. TetrahydrofolateL-glutamate gamma-ligase (ADP-forming) (EC 6.3.2.17), encoded by 1182682.3.2964_11_19.peg.
- 5-Formiminotetrahydrofolate + L-glutamate <-> N-Formimidoyl-L-glutamate + H+ + 5,6,7,8-Tetrahydrofolate in the cytosol. Glutamate formiminotransferase (EC 2.1.2.5) @ Glutamate formyltransferase, encoded by A1UM_RS15595 or WP_000004454.1.
- Glycine + NAD+ + 5,6,7,8-Tetrahydrofolate -> CO2 + 5,10-Methylenetetrahydrofolate + NADH + Ammonium in the cytosol. Glycine Cleavage System (EC 2.1.2.10), encoded by WP_001028614.1 or A1UM_RS19910.
- 5-Methyltetrahydrofolate + NADP+ <-> 2 H+ + 5,10-Methylenetetrahydrofolate + NADPH in the cytosol. methylenetetrahydrofolate reductase NADPH2 (EC 1.5.1.20), encoded by WP_000007516.1 or A1UM_RS11950.
- 5,10-Methylenetetrahydrofolate + NADP+ <-> 5,10-Methenyltetrahydrofolate + NADPH in the cytosol. Methylenetetrahydrofolate Dehydrogenase (NADP) (EC 1.5.1.5), encoded by A1UM_RS23085 and A1UM_RS23085.
- 5-formyltetrahydrofolate(2-) + H+ <-> H2O + 5,10-Methenyltetrahydrofolate in the cytosol. aminomethyltransferase, encoded by A1UM_RS19910 or WP_001028614.1.
- H2O + 5,10-Methenyltetrahydrofolate <-> 10-Formyltetrahydrofolate + H+ in the cytosol. Methenyltetrahydrofolate Cyclohydrolase (EC 3.5.4.9), encoded by A1UM_RS23085 and A1UM_RS23085.
- 10-Formyltetrahydrofolate + ATP + 4 L-glutamate -> 10-formyltetrahydrofolate-[Glu](5) + ADP + 3 H2O + H+ + phosphate in the cytosol. Folylpolyglutamate Synthetase (10Fthf) (EC 6.3.2.17), encoded by A1UM_RS21010 and A1UM_RS21010.
- 10-Formyltetrahydrofolate + H2O -> Formate + H+ + 5,6,7,8-Tetrahydrofolate in the cytosol. formyltetrahydrofolate deformylase (EC 3.5.1.10), encoded by A1UM_RS05050 or WP_000555849.1.
- N2-Formyl-N1-(5-phospho-D-ribosyl)glycinamide + 2 H+ + 5,6,7,8-Tetrahydrofolate <-> N1-(5-Phospho-D-ribosyl)glycinamide + H2O + 5,10-Methenyltetrahydrofolate in the cytosol. rxn03005, encoded by WP_001028614.1 or A1UM_RS19910.
- 2-Amino-4-hydroxy-6-hydroxymethyl-7,8-dihydropteridine diphosphate + 4-Aminobenzoate -> Dihydropteroate + Diphosphate in the cytosol. dihydropteroate synthase (EC 2.5.1.15), encoded by 1182682.3.4031.peg.
- 7,8-dihydroneopterin 3-triphosphate(4-) + 3 H2O -> Dihydroneopterin + 2 H+ + 3 phosphate in the cytosol. alkaline phosphatase (Dihydroneopterin) (EC 3.1.3.1), encoded by A1UM_RS09445 or A1UM_RS23815 or WP_000814390.1 or A1UM_RS09440.
- Dihydroneopterin -> 2-Amino-4-hydroxy-6-hydroxymethyl-7,8-dihydropteridine + glycolaldehyde in the cytosol. dihydroneopterin aldolase (EC 4.1.2.25), encoded by 1182682.3.3913_7.peg.
- 2-Amino-4-hydroxy-6-hydroxymethyl-7,8-dihydropteridine + ATP -> 2-Amino-4-hydroxy-6-hydroxymethyl-7,8-dihydropteridine diphosphate + AMP + H+ in the cytosol. 2-amino-4-hydroxy-6-hydroxymethyldihydropteridine diphosphokinase (EC 2.7.6.3), encoded by 1182682.3.392.peg.
- meso-2,6-Diaminoheptanedioate + H2O + NADP+ <-> H+ + L-2-Amino-6-oxopimelate + NADPH + Ammonium in the cytosol. Meso-diaminopimelate D-dehydrogenase (EC 1.4.1.16), encoded by 1182682.3.3603.peg.
- 7,8-dihydroneopterin 3-triphosphate(4-) + H2O -> Dihydroneopterin monophosphate + H+ + Diphosphate in the cytosol. Dihydroneopterin triphosphate pyrophosphatase (EC 3.6.1.-), no gene assigned.
- Dihydroneopterin monophosphate + H2O -> Dihydroneopterin + phosphate in the cytosol. Dihydroneopterin monophosphate dephosphorylase (EC 3.6.1.-), no gene assigned.
- 5-formyltetrahydrofolate(2-) + ATP -> ADP + 5,10-Methenyltetrahydrofolate + phosphate in the cytosol. 5-Formethyltetrahydrofolate Cyclo-Ligase (EC 6.3.3.2), encoded by A1UM_RS17670 or WP_001318026.1.
- GTP + H2O -> Formamidopyrimidine nucleoside triphosphate in the cytosol. GTP 7, 8-8, 9-Dihydrolase (EC 3.5.4.16), encoded by A1UM_RS21940 or (WP_001562334.1 or A1UM_RS13340).
- Formamidopyrimidine nucleoside triphosphate + H2O -> 2,5-Diaminopyrimidine nucleoside triphosphate + Formate + H+ in the cytosol. Formamidopyrimidine Nucleoside Triphosphate 7, 8-8, 9-Dihydrolase (EC 3.5.4.16), encoded by A1UM_RS21940 or (A1UM_RS13340 or WP_001562334.1).
- 2,5-Diaminopyrimidine nucleoside triphosphate -> 2,5-Diamino-6-(5-triphosphoryl-3,4-trihydroxy-2-oxopentyl)- amino-4-oxopyrimidine in the cytosol. GTP 7, 8-8, 9-Dihydrolase (EC 3.5.4.16), encoded by A1UM_RS21940 or (WP_001562334.1 or A1UM_RS13340).
- 7,8-dihydroneopterin 3-triphosphate(4-) + H2O -> 2,5-Diamino-6-(5-triphosphoryl-3,4-trihydroxy-2-oxopentyl)- amino-4-oxopyrimidine in the cytosol. 2-Amino-4-Hydroxy-6- (Erythro-1, 2, 3-Trihydroxypropyl) Dihydropteridine Triphosphate 7, 8-8, 9-Dihydrolase (EC 3.5.4.16), encoded by A1UM_RS21940 or (WP_001562334.1 or A1UM_RS13340).

Genes: WP_000004454.1, A1UM_RS15595, 1182682.3.1522.peg, 1182682.3.2302_22.peg, 1182682.3.4209_21.peg, A1UM_RS09445, A1UM_RS23815, WP_000814390.1, A1UM_RS09440, 1182682.3.3603.peg, A1UM_RS02960, WP_000624375.1, A1UM_RS0126765, 1182682.3.289_12.peg, 1182682.3.2964_11_19.peg, 1182682.3.3913_7.peg, WP_001562157.1, A1UM_RS16085, WP_001563003.1, 1182682.3.4031.peg, A1UM_RS19910, WP_001028614.1, A1UM_RS21010, A1UM_RS17670, WP_001318026.1, A1UM_RS05050, WP_000555849.1, 1182682.3.392.peg, WP_000007516.1, A1UM_RS11950, A1UM_RS23085, A1UM_RS21940, WP_001562334.1, A1UM_RS13340

Subsystem: Folate metabolism